2-methylpropene degradation in an organism or community that the file does not name
Subsystem of filtered-Reactions.tbl (DriesClose/Validation-PaRMMoSaHN), a genome-scale metabolic model of an organism or community that the file does not name. It holds 21 reactions and 3 genes.

- 2 Acetyl-CoA <-> CoA + Acetoacetyl-CoA in the cytosol. Acetyl-CoA:acetyl-CoA C-acetyltransferase (EC 2.3.1.16, 2.3.1.9), encoded by HFBJIN_02335 or HFBJIN_18645.
- NAD + (S)-3-Hydroxybutyryl-CoA <-> H+ + NADH + Acetoacetyl-CoA in the cytosol. (S)-3-Hydroxybutanoyl-CoA:NAD+ oxidoreductase (EC 1.1.1.35), encoded by HFBJIN_01740.
- Acetyl-CoA + Butyryl-CoA <-> CoA + 3-Oxohexanoyl-CoA in the cytosol. butanoyl-CoA:acetyl-CoA C-butanoyltransferase (EC 2.3.1.9, 2.3.1.16), encoded by HFBJIN_02335 or HFBJIN_18645.
- NAD + (S)-Hydroxyhexanoyl-CoA <-> H+ + NADH + 3-Oxohexanoyl-CoA in the cytosol. (S)-Hydroxyhexanoyl-CoA:NAD+ oxidoreductase (EC 1.1.1.35), encoded by HFBJIN_01740.
- NAD + (S)-3-Hydroxyhexadecanoyl-CoA <-> H+ + NADH + 3-Oxopalmitoyl-CoA in the cytosol. (S)-3-Hydroxyhexadecanoyl-CoA:NAD+ oxidoreductase (EC 1.1.1.35), encoded by HFBJIN_01740.
- NAD + (S)-3-Hydroxydodecanoyl-CoA <-> H+ + NADH + 3-Oxododecanoyl-CoA in the cytosol. (S)-3-Hydroxydodecanoyl-CoA:NAD+ oxidoreductase (EC 1.1.1.35), encoded by HFBJIN_01740.
- NAD + (S)-Hydroxydecanoyl-CoA <-> H+ + NADH + 3-Oxodecanoyl-CoA in the cytosol. (S)-Hydroxydecanoyl-CoA:NAD+ oxidoreductase (EC 1.1.1.35), encoded by HFBJIN_01740.
- NAD + (S)-Hydroxyoctanoyl-CoA <-> H+ + NADH + 3-Oxooctanoyl-CoA in the cytosol. (S)-Hydroxyoctanoyl-CoA:NAD+ oxidoreductase (EC 1.1.1.35), encoded by HFBJIN_01740.
- NAD + 3alpha,7alpha,24-Trihydroxy-5beta-cholestanoyl-CoA <-> H+ + NADH + 3alpha,7alpha-Dihydroxy-5beta-24-oxocholestanoyl-CoA in the cytosol. 3alpha,7alpha,24-trihydroxy-5beta-cholestanoyl-CoA:NAD+ oxidoreductase (EC 1.1.1.35), encoded by HFBJIN_01740.
- NAD + 3alpha,7alpha,12alpha,24-Tetrahydroxy-5beta-cholestanoyl-CoA <-> H+ + NADH + 3alpha,7alpha,12alpha-Trihydroxy-5beta-24-oxocholestanoyl-CoA in the cytosol. 3alpha,7alpha,12alpha,24-tetrahydroxy-5beta-cholestanoyl-CoA:NAD+ oxidoreductase (EC 1.1.1.35), encoded by HFBJIN_01740.
- NAD + (24R,25R)-3alpha,7alpha,12alpha,24-Tetrahydroxy-5beta-cholestan-26- oyl-CoA <-> H+ + NADH + 3alpha,7alpha,12alpha-Trihydroxy-5beta-24-oxocholestanoyl-CoA in the cytosol. 3alpha,7alpha,12alpha,24-tetrahydroxy-5beta-cholestanoyl-CoA:NAD+ oxidoreductase (EC 1.1.1.35), encoded by HFBJIN_01740.
- NAD + (Hydroxymethylphenyl)succinyl-CoA <-> H+ + NADH + Benzoylsuccinyl-CoA in the cytosol. (3S)-3-Hydroxyacyl-CoA:NAD+ oxidoreductase (EC 1.1.1.35), encoded by HFBJIN_01740.
- H+ + NADH + 3-Oxoadipyl-CoA -> NAD + (3S)-3-Hydroxyadipyl-CoA in the cytosol. (S)-3-hydroxyacyl-CoA:NAD+ oxidoreductase (EC 1.1.1.35), encoded by HFBJIN_01740.
- NAD + (S)-3-Hydroxyacyl-CoA <-> H+ + NADH + 3-Oxoacyl-CoA in the cytosol. (3S)-3-Hydroxyacyl-CoA:NAD+ oxidoreductase (EC 1.1.1.35), encoded by HFBJIN_01740.
- H+ + NADH + 3-Oxotetradecanoyl-CoA -> NAD + (S)-3-Hydroxytetradecanoyl-CoA in the cytosol. (S)-3-Hydroxytetradecanoyl-CoA:NAD+ oxidoreductase (EC 1.1.1.35), encoded by HFBJIN_01740.
- NAD + 3-Hydroxy-OPC8-CoA <-> H+ + NADH + 3-Oxo-OPC8-CoA in the cytosol. rxn07680 (EC 1.1.1.35), encoded by HFBJIN_01740.
- NAD + 3-Hydroxy-OPC6-CoA <-> H+ + NADH + 3-Oxo-OPC6-CoA in the cytosol. rxn07684 (EC 1.1.1.35), encoded by HFBJIN_01740.
- NAD + 3-Hydroxy-OPC4-CoA <-> H+ + NADH + 3-Oxo-OPC4-CoA in the cytosol. rxn07688 (EC 1.1.1.35), encoded by HFBJIN_01740.
- NAD + 3-Hydroxy-5-methylhex-4-enoyl-CoA <-> H+ + NADH + 5-Methyl-3-oxo-4-hexenoyl-CoA in the cytosol. 3-hydroxy-5-methylhex-4-enoyl-CoA:NAD+ oxidoreductase (EC 1.1.1.35), encoded by HFBJIN_01740.
- NAD + (S)-3-Hydroxyoctadecanoyl-CoA -> H+ + NADH + 3-Oxostearoyl-CoA in the cytosol. 3-hydroxyacyl-CoA dehydrogenase (3-oxooctadecanoyl-CoA) (EC 1.1.1.35), encoded by HFBJIN_01740.
- NAD + (2R)-3-hydroxy-2-methylpropanoate <-> H+ + NADH + (2S)-2-methyl-3-oxopropanoate in the cytosol. 3-Hydroxy-2-methylpropanoate:NAD+ oxidoreductase (EC 1.1.1.35), encoded by HFBJIN_01740.